# Cardiolipin Biosynthesis CL(i-12:0/22:0/i-22:0/a-25:0) (SMP0253337, PW255105)

Organism: Homo sapiens
Category: Metabolite Pathway / Metabolic

## Summary
Cardiolipin (CL) is an important component of the inner mitochondrial membrane where it constitutes about 20% of the total lipid composition. It is essential for the optimal function of numerous enzymes that are involved in mitochondrial energy metabolism (Wikipedia). Cardiolipin biosynthesis occurs mainly in the mitochondria, but there also exists an alternative synthesis route for CDP-diacylglycerol that takes place in the endoplasmic reticulum. This second route may supplement this pathway. All membrane-localized enzymes are coloured dark green in the image. First, dihydroxyacetone phosphate (or glycerone phosphate) from glycolysis is used by the cytosolic enzyme glycerol-3-phosphate dehydrogenase [NAD(+)] to synthesize sn-glycerol 3-phosphate. Second, the mitochondrial outer membrane enzyme glycerol-3-phosphate acyltransferase esterifies an acyl-group to the sn-1 position of sn-glycerol 3-phosphate to form 1-acyl-sn-glycerol 3-phosphate (lysophosphatidic acid or LPA). Third, the enzyme 1-acyl-sn-glycerol-3-phosphate acyltransferase converts LPA into phosphatidic acid (PA or 1,2-diacyl-sn-glycerol 3-phosphate) by esterifying an acyl-group to the sn-2 position of the glycerol backbone. PA is then transferred to the inner mitochondrial membrane to continue cardiolipin synthesis. Fourth, magnesium-dependent phosphatidate cytidylyltransferase catalyzes the conversion of PA into CDP-diacylglycerol. Fifth, CDP-diacylglycerol--glycerol-3-phosphate 3-phosphatidyltransferase synthesizes phosphatidylglycerophosphate (PGP). Sixth, phosphatidylglycerophosphatase and protein-tyrosine phosphatase dephosphorylates PGP to form phosphatidylglycerol (PG). Last, cardiolipin synthase catalyzes the synthesis of cardiolipin by transferring a phosphatidyl group from a second CDP-diacylglycerol to PG. It requires a divalent metal cation cofactor.

## Proteins
Glycerol-3-phosphate dehydrogenase [NAD(+)], cytoplasmic (GPD1, P21695); 1-Acyl-sn-glycerol-3-phosphate acyltransferase epsilon (AGPAT5, Q9NUQ2); Phosphatidate cytidylyltransferase 2 (CDS2, O95674); CDP-diacylglycerol--glycerol-3-phosphate 3-phosphatidyltransferase, mitochondrial (PGS1, Q32NB8); Phosphatidylglycerophosphatase and protein-tyrosine phosphatase 1 (PTPMT1, Q8WUK0); Cardiolipin synthase (CRLS1, Q9UJA2); Glycerol-3-phosphate acyltransferase

## Genes in the diagram
GPAM

## Metabolites
CDP-DG(i-22:0/a-25:0); Coenzyme A; Cytidine monophosphate; Cytidine triphosphate; Dihydroxyacetone phosphate; Docosanoyl-CoA; Glycerol 3-phosphate; Hydrogen Ion; Isododecanoyl-CoA; LysoPA(i-12:0/0:0); NAD; NADH; PG(16:0/16:0); Phosphate; Pyrophosphate; Water

## Reactions among these elements
1. Dihydroxyacetone phosphate + NADH => Glycerol 3-phosphate + NAD; enzyme: Glycerol-3-phosphate dehydrogenase [NAD(+)], cytoplasmic (GPD1)
2. Isododecanoyl-CoA + Glycerol 3-phosphate => Coenzyme A + LysoPA(i-12:0/0:0); enzyme: Glycerol-3-phosphate acyltransferase (GPAM)

## References
PMID 16678169, PMID 21173190, PMID 22409430, PMID 18238778, PMID 24549054, PMID 7772607, PMID 14702039, PMID 17974005